YH_bin_26_pep (JianfengLiu1/Biohydrogen_GEMs_iMeta): Butanoate metabolism
Organism: an organism or community that the file does not name
9 reactions and 9 genes.
The model file names no subsystems; reactions are grouped by the subsystem or pathway that their identifiers have in BiGG, VMH, KEGG or MetaCyc, so a group may be only a fragment of its pathway.

- Butanol + NADP+ => Butanal + H+ + NADPH in the cytosol. Alcohol dehydrogenase (butanol) NADP depnedent (EC 1.1.1.-, 1.1.1.1, 1.1.1.188, 1.1.1.2, 1.1.1.21), no gene assigned. KEGG R03545; MetaNetX MNXR95729.
- Butanal + H+ + NADH <=> 1-Butanol + NAD+ in the cytosol. Butanol synthase (EC 1.1.1.-), encoded by YH_bin_26_GM000603. Rhea 33199, 33200; KEGG R03544; MetaNetX MNXR95728.
- Butanal + H+ + NADPH => 1-Butanol + NADP+ in the cytosol. Butanol synthase (NADPH) (EC 1.1.1.-, 1.1.1.1, 1.1.1.188, 1.1.1.2, 1.1.1.21), encoded by YH_bin_26_GM001525. KEGG R03545; MetaNetX MNXR95729.
- (R)-3-Hydroxybutanoate + NAD+ <=> Acetoacetate + H+ + NADH in the cytosol. 3-HYDROXYBUTYRATE-DEHYDROGENASE-RXN (EC 1.1.1.30), encoded by YH_bin_26_GM000043. Rhea 20521, 20522; KEGG R01361; MetaNetX MNXR96232.
- ATP + Butyrate (n-C4:0) <=> ADP + Butanoyl phosphate in the cytosol. Butyrate kinase (EC 2.7.2.7), encoded by YH_bin_26_GM000927. MetaNetX MNXR96349.
- Butanoyl-CoA + Phosphate <=> Butanoyl phosphate + CoA in the cytosol. Phosphate butyryltransferase (EC 2.3.1.19), encoded by YH_bin_26_GM000925 or YH_bin_26_GM000926. Rhea 20892, 20893; KEGG R01174; MetaNetX MNXR102390.
- CO2 + H2O <=> H+ + Bicarbonate in the cytosol. HCO3 equilibration reaction (EC 4.2.1.1), encoded by YH_bin_26_GM000918 (can also be spontaneous). Rhea 10748, 10749; KEGG R00132, R10092; MetaNetX MNXR100482.
- Hydroxymethylglutaryl CoA => Acetoacetate + Acetyl-CoA in the cytosol. HMGL_2, encoded by YH_bin_26_GM000138.
- Crotonoyl-CoA + H+ + NADPH => Butanoyl-CoA + NADP+ in the cytosol. T2ECR, encoded by YH_bin_26_GM001661.